SRR9205642.asm1 (Gibbons-Lab/2021_microbiome_course_data): Oxidative Phosphorylation
Organism: an organism or community that the file does not name
27 reactions and 38 genes.
The model file names no subsystems; reactions are grouped by the subsystem or pathway that their identifiers have in BiGG, VMH, KEGG or MetaCyc, so a group may be only a fragment of its pathway.

1. ATP synthase (four protons for one ATP) (periplasm), EC 3.6.3.14
   ADP [cytosol] + 4 H+ [periplasm] + Phosphate [cytosol] ⇌ ATP [cytosol] + H2O [cytosol] + 3 H+ [cytosol]
   Genes: (k141_37_468 and k141_37_475) or (k141_37_475 and k141_37_476) or (k141_37_468 and k141_37_471 and k141_37_475) or (k141_37_468 and k141_37_471 and k141_37_473 and k141_37_475)

2. Calcium transport via ABC system, EC 3.6.3.8
   ATP [cytosol] + Calcium [extracellular space] + H2O [cytosol] → ADP [cytosol] + Calcium [cytosol] + H+ [cytosol] + Phosphate [cytosol]
   Genes: k141_2_15

3. Cytochrome oxidase bd (ubiquinol-8: 2 protons)
   2 H+ [cytosol] + 0.5 O2 [cytosol] + Ubiquinol-8 [cytosol] → H2O [cytosol] + 2 H+ [extracellular space] + Ubiquinone-8 [cytosol]
   Genes: k141_37_153

4. Cytochrome oxidase bd (ubiquinol-8: 2 protons) (periplasm)
   2 H+ [cytosol] + 0.5 O2 [cytosol] + Ubiquinol-8 [cytosol] → H2O [cytosol] + 2 H+ [periplasm] + Ubiquinone-8 [cytosol]
   Genes: k141_37_153

5. Hydrogenase (ubiquinone-8: 2 protons) (periplasm)
   Hydrogen [cytosol] + 2 H+ [cytosol] + Ubiquinone-8 [cytosol] → 2 H+ [periplasm] + Ubiquinol-8 [cytosol]
   Genes: k141_17_571

6. D-lactate dehydrogenase
   D-Lactate + Ubiquinone-8 → Pyruvate + Ubiquinol-8  (cytosol)
   Genes: k141_17_174

7. Pyruvate oxidase
   H2O + Pyruvate + Ubiquinone-8 → Acetate + CO2 + Ubiquinol-8  (cytosol)
   Genes: k141_44_42

8. L-Lactate dehydrogenase (ubiquinone), EC 1.1.2.3
   L-Lactate + Ubiquinone-8 → Pyruvate + Ubiquinol-8  (cytosol)
   Genes: k141_40_302

9. NADH dehydrogenase (ubiquinone-8 & 3 protons) (periplasm), EC 1.6.5.3
   4 H+ [cytosol] + NADH [cytosol] + Ubiquinone-8 [cytosol] → 3 H+ [periplasm] + NAD+ [cytosol] + Ubiquinol-8 [cytosol]
   Genes: (k141_17_565 and k141_17_567 and k141_17_569 and k141_17_570 and k141_17_571 and k141_17_572) or (k141_17_563 and k141_17_565 and k141_17_566 and k141_17_567 and k141_17_570 and k141_17_571 and k141_17_572) or (k141_17_563 and k141_17_565 and k141_17_567 and k141_17_569 and k141_17_570 and k141_17_571 and k141_17_572)

10. NADH dehydrogenase (demethylmenaquinone-8 & 3 protons) (periplasm), EC 1.6.5.3
   2-Demethylmenaquinone 8 [cytosol] + 4 H+ [cytosol] + NADH [cytosol] → 2-Demethylmenaquinol 8 [cytosol] + 3 H+ [periplasm] + NAD+ [cytosol]
   Genes: (k141_17_565 and k141_17_567 and k141_17_569 and k141_17_570 and k141_17_571 and k141_17_572) or (k141_17_563 and k141_17_565 and k141_17_567 and k141_17_569 and k141_17_570 and k141_17_571 and k141_17_572)

11. NADH dehydrogenase (ubiquinone-8 )
   H+ + NADH + Ubiquinone-8 → NAD+ + Ubiquinol-8  (cytosol)
   Genes: k141_17_563 or k141_49_194 or (k141_17_564 and k141_17_565 and k141_17_567 and k141_17_569 and k141_17_570 and k141_17_571)

12. NADH dehydrogenase (demethylmenaquinone-8 & 0 protons)
   2-Demethylmenaquinone 8 + H+ + NADH → 2-Demethylmenaquinol 8 + NAD+  (cytosol)
   Genes: k141_49_194 or (k141_17_565 and k141_17_569 and k141_17_570 and k141_17_571 and k141_17_572) or (k141_17_564 and k141_17_565 and k141_17_567 and k141_17_569 and k141_17_570 and k141_17_571)

13. NAD transhydrogenase, EC 1.6.1.1, 1.6.1.2, 1.6.1.3
   NAD+ + NADPH → NADH + NADP+  (cytosol)
   Genes: k141_34_5 or k141_5_21

14. Nitrite Reductase (NADH), EC 1.7.1.15, 1.7.1.4
   5 H+ + 3 NADH + Nitrite → 2 H2O + 3 NAD+ + Ammonium  (cytosol)
   Genes: k141_17_300

15. Polyphosphate kinase
   ATP + Phosphate → ADP + Diphosphate  (cytosol)
   Genes: k141_14_84 or k141_40_195 or k141_44_56

16. Polyphosphate kinase
   ATP + Diphosphate → ADP + Inorganic triphosphate  (cytosol)
   Genes: k141_14_84 or k141_40_195 or k141_44_56

17. Quinol monooxygenase (Ubiquinol-8)
   2 O2 + Ubiquinol-8 → 2 H+ + 2 Superoxide anion + Ubiquinone-8  (cytosol)

18. Succinate dehyrdogenase
   FADH2 + Ubiquinone-8 → FAD + Ubiquinol-8  (cytosol)
   Genes: k141_44_27

19. Succinate dehydrogenase (irreversible)
   Ubiquinone-8 + Succinate → Fumarate + Ubiquinol-8  (cytosol)
   Genes: k141_11_73 or (k141_11_17 and k141_11_73)

20. NAD(P) transhydrogenase (periplasm), EC 1.6.1.1
   2 H+ [periplasm] + NADH [cytosol] + NADP+ [cytosol] → 2 H+ [cytosol] + NAD+ [cytosol] + NADPH [cytosol]
   Genes: k141_34_5

21. Thioredoxin reductase (NADPH), EC 1.6.4.5, 1.8.1.9
   H+ + NADPH + Oxidized thioredoxin → NADP+ + Reduced thioredoxin  (cytosol)
   Genes: k141_14_58 or k141_16_73 or k141_17_427 or k141_34_157 or k141_44_346 or (k141_16_73 and k141_17_427) or (k141_16_73 and k141_44_346) or (k141_16_73 and k141_17_427 and k141_34_130)

22. Cytochrome oxidase bd (menaquinol-8: 2 protons) (periplasm)
   2 H+ [cytosol] + Menaquinol 8 [cytosol] + 0.5 O2 [cytosol] → H2O [cytosol] + 2 H+ [periplasm] + Menaquinone 8 [cytosol]
   Genes: k141_37_153 or (k141_37_153 and k141_37_414 and k141_44_427)

23. L-Lactate dehydrogenase (menaquinone), EC 1.1.2.3
   L-Lactate + Menaquinone 8 → Menaquinol 8 + Pyruvate  (cytosol)
   Genes: k141_40_302

24. Trithionate Reductase
   Menaquinol 8 [cytosol] + Trithionate [periplasm] → 4 H+ [cytosol] + Menaquinone 8 [cytosol] + Sulfite [periplasm] + Thiosulfate [periplasm]

25. NADH dehydrogenase (menaquinone-8 & 0 protons)
   H+ + Menaquinone 8 + NADH → Menaquinol 8 + NAD+  (cytosol)
   Genes: k141_49_194 or (k141_17_565 and k141_17_569 and k141_17_570 and k141_17_571 and k141_17_572) or (k141_17_564 and k141_17_565 and k141_17_567 and k141_17_569 and k141_17_570 and k141_17_571)

26. NADH dehydrogenase (menaquinone-8 & 3 protons) (periplasm), EC 1.6.5.3
   4 H+ [cytosol] + Menaquinone 8 [cytosol] + NADH [cytosol] → 3 H+ [periplasm] + Menaquinol 8 [cytosol] + NAD+ [cytosol]
   Genes: (k141_17_565 and k141_17_567 and k141_17_569 and k141_17_570 and k141_17_571 and k141_17_572) or (k141_17_563 and k141_17_565 and k141_17_567 and k141_17_569 and k141_17_570 and k141_17_571 and k141_17_572)

27. NADPH Quinone Reductase (Menaquinone-8)
   H+ + Menaquinone 8 + NADPH → Menaquinol 8 + NADP+  (cytosol)
   Genes: k141_16_98